Lactobacillus plantarum strain PC520 (Tjmoutinho/Lactobacillus): Tryptophan metabolism
Organism: Lactiplantibacillus plantarum
3 reactions and 2 genes.
The model file names no subsystems; reactions are grouped by the subsystem or pathway that their identifiers have in BiGG, VMH, KEGG or MetaCyc, so a group may be only a fragment of its pathway.

- H2O + NADP + 5-(2'-Formylethyl)-4,6-dihydroxypicolinate ⇌ NADPH + 2 H+ + 5-(2'-Carboxyethyl)-4,6-dihydroxypicolinate in the cytosol. rxn03366 (EC 1.2.1.-), encoded by 1590_._601_._peg_._2735.
- H2O + NAD + 5-(2'-Formylethyl)-4,6-dihydroxypicolinate ⇌ NADH + 2 H+ + 5-(2'-Carboxyethyl)-4,6-dihydroxypicolinate in the cytosol. rxn03365 (EC 1.2.1.-), encoded by 1590_._601_._peg_._2735.
- H2O + Indole-3-acetamide → NH3 + Indoleacetate in the cytosol. Indole-3-acetamide amidohydrolase (EC 3.5.1.4), encoded by 1590_._601_._peg_._730.